Pathway: C5-Branched dibasic acid metabolism - Bacillus velezensis CAU B946
KEGG pathway baq00660
Organism: Bacillus velezensis CAU B946 (Prokaryotes > Bacteria > Bacilli > Bacillus)
Genes are placed on KEGG's reference pathway by orthology. The organism may not use every step.
Class: Metabolism > Carbohydrate metabolism

Isoleucine biosynthesis, pyruvate => 2-oxobutanoate (module M00535, partly present)
Step 1: Pyruvate => (R)-2-Methylmalate. Reaction R07399. No gene is listed for this step.
Step 2: (R)-2-Methylmalate <=> 2-Methylmaleate. (R)-2-Methylmalate <=> 2-Methylmaleate + H2O (R03896, EC 4.2.1.35). Catalysed by 3-isopropylmalate/(R)-2-methylmalate dehydratase large subunit: leuC (BACAU_2549); 3-isopropylmalate/(R)-2-methylmalate dehydratase small subunit: leuD (BACAU_2548).
Step 3: 2-Methylmaleate <=> D-erythro-3-Methylmalate. 2-Methylmaleate + H2O <=> D-erythro-3-Methylmalate (R03898, EC 4.2.1.35). Catalysed by 3-isopropylmalate/(R)-2-methylmalate dehydratase large subunit: leuC; 3-isopropylmalate/(R)-2-methylmalate dehydratase small subunit: leuD.
Step 4: D-erythro-3-Methylmalate <=> 2-Oxobutanoate. 2-Oxobutanoate + CO2 + NADH + H+ <=> D-erythro-3-Methylmalate + NAD+ (R00994, EC 1.1.1.85). Catalysed by 3-isopropylmalate dehydrogenase: leuB (BACAU_2550).

Further reactions
- Pyruvate => (S)-2-Acetolactate. (S)-2-Acetolactate + CO2 <=> 2 Pyruvate (R00226, EC 2.2.1.6). Catalysed by acetolactate synthase I/II/III large subunit: ilvB (BACAU_2554), alsS (BACAU_3348); acetolactate synthase I/III small subunit: ilvH (BACAU_2553).
- (S)-2-Acetolactate => (R)-Acetoin. (S)-2-Acetolactate <=> (R)-Acetoin + CO2 (R02948, EC 4.1.1.5). Catalysed by acetolactate decarboxylase: alsD (BACAU_3347).
- Itaconate <=> Itaconyl-CoA. ATP + Itaconate + CoA <=> ADP + Orthophosphate + Itaconyl-CoA (R02404, EC 6.2.1.5). Catalysed by succinyl-CoA synthetase alpha subunit: sucD (BACAU_1564); succinyl-CoA synthetase beta subunit: sucC (BACAU_1563).
